907262.3 (emmamglass/bacterialvaginosis_interactions): Sphingolipid metabolism
Organism: Gardnerella vaginalis 41V
7 reactions and 7 genes.
The model file names no subsystems; reactions are grouped by the subsystem or pathway that their identifiers have in BiGG, VMH, KEGG or MetaCyc, so a group may be only a fragment of its pathway.
Identifiers like bcor:BCOR_0138 are KEGG genes, often of other species, which seem to stand in for this genome's matching genes.

1. Digalactosylceramide galactohydrolase (rxn33707_c), EC 3.2.1.22
   Digalactosylceramide + H2O <-> beta D-Galactose + Cerebroside  (cytosol)
   Genes: bcor:BCOR_0138

2. Sulfatide sulfohydrolase (rxn06798_c), EC 3.1.6.1, 3.1.6.8
   Sulfatide + H2O <-> Sulfate + H+ + Cerebroside  (cytosol)
   Genes: vir:X953_15095

3. Acylneuraminyl hydrolase (rxn15443_c), EC 3.2.1.18
   5-acetamido-3,5-dideoxy-D-glycero-beta-D-galacto-non-2-ulopyranosonate + Cerebroside <-> GM4 + H2O  (cytosol)
   Genes: gvg:HMPREF0421_20186

4. R06099 (rxn15402_c), EC 3.2.1.23
   LacCer + H2O <-> Glucocerebroside + alpha-D-Galactose  (cytosol)
   Genes: nao:Y958_30200 or alus:STSP2_02529 or gvg:HMPREF0421_20100 or tit:Thit_0052

5. ATP:sphinganine 1-phosphotransferase (rxn02133_c), EC 2.7.1.91
   Sphinganine + ATP <-> Sphinganine 1-phosphate + ADP + H+  (cytosol)

6. Palmitoyl-CoA:L-serine C-palmitoyltransferase (decarboxylating) (rxn00948_c), EC 2.3.1.50
   L-Serine + H+ + Palmitoyl-CoA <-> 3-Dehydrosphinganine + CoA + CO2  (cytosol)

7. Sphinganine:NADP+ 3-oxidoreductase (rxn02134_c), EC 1.1.1.102
   NADP + Sphinganine <-> NADPH + H+ + 3-Dehydrosphinganine  (cytosol)

Genes: bcor:BCOR_0138, vir:X953_15095, nao:Y958_30200, alus:STSP2_02529, gvg:HMPREF0421_20100, tit:Thit_0052, gvg:HMPREF0421_20186